EMBL GEMs Alloscardovia omnicolens DSM 21503: Pentose phosphate pathway
Organism: Alloscardovia omnicolens DSM 21503
8 reactions and 8 genes.
The model file names no subsystems; reactions are grouped by the subsystem or pathway that their identifiers have in BiGG, VMH, KEGG or MetaCyc, so a group may be only a fragment of its pathway.

1. Glucose 6-phosphate dehydrogenase, EC 1.1.1.49
   D-Glucose 6-phosphate + Nicotinamide adenine dinucleotide phosphate <-> 6-phospho-D-glucono-1,5-lactone + H+ + Nicotinamide adenine dinucleotide phosphate - reduced  (cytosol)
   Genes: zwf

2. 6-phosphogluconolactonase, EC 3.1.1.31
   6-phospho-D-glucono-1,5-lactone + H2O -> 6-Phospho-D-gluconate + H+  (cytosol)
   Genes: pgl

3. Phosphogluconate dehydrogenase, EC 1.1.1.44
   6-Phospho-D-gluconate + Nicotinamide adenine dinucleotide phosphate -> CO2 + Nicotinamide adenine dinucleotide phosphate - reduced + D-Ribulose 5-phosphate  (cytosol)
   Genes: gndA or gnd

4. Ribulose 5-phosphate 3-epimerase, EC 5.1.3.1
   D-Ribulose 5-phosphate <-> D-Xylulose 5-phosphate  (cytosol)
   Genes: rpe

5. Transketolase, EC 2.2.1.1
   Alpha-D-Ribose 5-phosphate + D-Xylulose 5-phosphate <-> Glyceraldehyde 3-phosphate + Sedoheptulose 7-phosphate  (cytosol)
   Genes: tkt

6. Transaldolase, EC 2.2.1.2
   Glyceraldehyde 3-phosphate + Sedoheptulose 7-phosphate <-> D-Erythrose 4-phosphate + D-Fructose 6-phosphate  (cytosol)
   Genes: tal

7. Transketolase, EC 2.2.1.1
   D-Erythrose 4-phosphate + D-Xylulose 5-phosphate <-> D-Fructose 6-phosphate + Glyceraldehyde 3-phosphate  (cytosol)
   Genes: tkt

8. Ribose-5-phosphate isomerase, EC 5.3.1.6
   Alpha-D-Ribose 5-phosphate <-> D-Ribulose 5-phosphate  (cytosol)
   Genes: rpiA

Genes: zwf, gndA, gnd, pgl, rpe, rpiA, tal, tkt